One subsystem of Path2Models BMID000000141519, a genome-scale metabolic model of Escherichia coli O103:H2 (strain 12009 / EHEC): 1 reaction and 6 genes.
The model assigns no subsystems; reactions are grouped by the KEGG pathway of their KEGG reaction, so a group may be only a fragment of its pathway. Arrows are two-way because the pipeline did not curate directions.

1. Urea amidohydrolase, EC 3.5.1.5
   2 H(+) + urea + H2O <=> CO(2) + 2 NH4(+)  (intracellular)
   Genes: ECO103_3797 or ECO103_3798 or ECO103_3799 or MetaCyc_GJA9_3929_MONOMER or MetaCyc_GJA9_3930_MONOMER or MetaCyc_GJA9_3931_MONOMER

Subsystem: Atrazine degradation